One subsystem of bsubtilis (hollowjellyfish0405/GEM-Analysis-gapseq-AlphaGEM-Zebrafish), a genome-scale metabolic model of an organism or community that the file does not name: 11 reactions and 9 genes.

reaction | equation | compartment | EC | gene rule | PMID
1-(5-phospho-D-ribosyl)-ATP:diphosphate phospho-alpha-D-ribosyl-transferase | ATP + PRPP → PPi + H+ + Phosphoribosyl-ATP | cytosol | 2.4.2.17 | sp_O34520_O34520 | -
Phosphoribosyl-ATP pyrophosphohydrolase | H2O + Phosphoribosyl-ATP → PPi + 2 H+ + Phosphoribosyl-AMP | cytosol | 3.6.1.31 | sp_O34912_O34912 | -
1-(5-phospho-D-ribosyl)-AMP 1,6-hydrolase | H2O + Phosphoribosyl-AMP ⇌ phosphoribosylformiminoaicar-phosphate | cytosol | 3.5.4.19 | sp_O34912_O34912 | -
N-(5'-Phospho-D-ribosylformimino)-5-amino-1- (5''-phospho-D-ribosyl)-4-imidazolecarboxamide ketol-isomerase | H+ + phosphoribosylformiminoaicar-phosphate ⇌ phosphoribulosylformimino-AICAR-phosphate | cytosol | 5.3.1.16 | sp_O35006_O35006 | -
Imidazole-glycerol-3-phosphate synthase | 2 H+ + L-Glutamate + D-erythro-imidazol-glycerol-phosphate + AICAR ⇌ L-Glutamine + phosphoribulosylformimino-AICAR-phosphate | cytosol | 4.3.2.10 | sp_O34565_O34565 and sp_O34727_O34727 | -
L-Histidinol-phosphate phosphohydrolase | H2O + L-histidinol-phosphate → Phosphate + L-Histidinol | cytosol | 3.1.3.15 | sp_O34411_O34411 | -
L-Histidinol:NAD+ oxidoreductase | H2O + 2 NAD + L-Histidinol → 3 H+ + 2 NADH + L-Histidine | cytosol | 1.1.1.23 | sp_O34651_O34651 | -
L-Histidinol:NAD+ oxidoreductase | NAD + L-Histidinol ⇌ H+ + NADH + L-Histidinal | cytosol | 1.1.1.23 | sp_O34651_O34651 | -
L-Histidinal:NAD+ oxidoreductase | H2O + NAD + L-Histidinal → 2 H+ + NADH + L-Histidine | cytosol | 1.1.1.23 | sp_O34651_O34651 | -
5-Amino-2-oxopentanoate:2-oxoglutarate aminotransferase | 2-Oxoglutarate + L-histidinol-phosphate ⇌ L-Glutamate + imidazole acetol-phosphate | cytosol | 2.6.1.9 | sp_P17731_P17731 | -
D-erythro-1-(Imidazol-4-yl)glycerol 3-phosphate hydro-lyase | D-erythro-imidazol-glycerol-phosphate → H2O + imidazole acetol-phosphate | cytosol | 4.2.1.19 | sp_O34683_O34683 | -

Genes: sp_O34520_O34520, sp_O34651_O34651, sp_O34411_O34411, sp_P17731_P17731, sp_O34683_O34683, sp_O34912_O34912, sp_O34565_O34565, sp_O34727_O34727, sp_O35006_O35006

Subsystem: L-histidine biosynthesis